Path2Models BMID000000140916: Benzoate degradation
Organism: Pyrococcus kodakaraensis (strain ATCC BAA-918 / JCM 12380 / KOD1)
2 reactions and 2 genes.
The model assigns no subsystems; reactions are grouped by the KEGG pathway of their KEGG reaction, so a group may be only a fragment of its pathway. Arrows are two-way because the pipeline did not curate directions.

1. Acetyl-CoA:acetyl-CoA C-acetyltransferase, EC 2.3.1.16, 2.3.1.9
   CoA + acetoacetyl-CoA(4-) ⇌ 2 acetyl-CoA(4-)  (intracellular)
   Genes: TK_RS00885 [TK0180]

2. 4-Carboxymuconolactone carboxy-lyase, EC 4.1.1.44
   H(+) + 2-(carboxylatomethyl)-5-oxo-2,5-dihydro-2-furoate(2-) ⇌ CO(2) + 5-oxo-4,5-dihydro-2-furylacetate  (intracellular)
   Genes: MetaCyc_GH72_2016_MONOMER